Cardiolipin Biosynthesis CL(i-15:0/18:2(9Z,11Z)/24:0/25:0) (SMP0324334)

Organism: Mus musculus
Category: Metabolite Pathway / Metabolic

Description:
Cardiolipin (CL) is an important component of the inner mitochondrial membrane where it constitutes about 20% of the total lipid composition. It is essential for the optimal function of numerous enzymes that are involved in mitochondrial energy metabolism (Wikipedia). Cardiolipin biosynthesis occurs mainly in the mitochondria, but there also exists an alternative synthesis route for CDP-diacylglycerol that takes place in the endoplasmic reticulum. This second route may supplement this pathway. All membrane-localized enzymes are coloured dark green in the image. First, dihydroxyacetone phosphate (or glycerone phosphate) from glycolysis is used by the cytosolic enzyme glycerol-3-phosphate dehydrogenase [NAD(+)] to synthesize sn-glycerol 3-phosphate. Second, the mitochondrial outer membrane enzyme glycerol-3-phosphate acyltransferase esterifies an acyl-group to the sn-1 position of sn-glycerol 3-phosphate to form 1-acyl-sn-glycerol 3-phosphate (lysophosphatidic acid or LPA). Third, the enzyme 1-acyl-sn-glycerol-3-phosphate acyltransferase converts LPA into phosphatidic acid (PA or 1,2-diacyl-sn-glycerol 3-phosphate) by esterifying an acyl-group to the sn-2 position of the glycerol backbone. PA is then transferred to the inner mitochondrial membrane to continue cardiolipin synthesis. Fourth, magnesium-dependent phosphatidate cytidylyltransferase catalyzes the conversion of PA into CDP-diacylglycerol. Fifth, CDP-diacylglycerol--glycerol-3-phosphate 3-phosphatidyltransferase synthesizes phosphatidylglycerophosphate (PGP). Sixth, phosphatidylglycerophosphatase and protein-tyrosine phosphatase dephosphorylates PGP to form phosphatidylglycerol (PG). Last, cardiolipin synthase catalyzes the synthesis of cardiolipin by transferring a phosphatidyl group from a second CDP-diacylglycerol to PG. It requires a divalent metal cation cofactor.

References:
PMID 3027100, PMID 3755721, PMID 3015943, PMID 1721057, PMID 16682971, PMID 16141072